De Novo Triacylglycerol Biosynthesis TG(14:0/20:2(11Z,14Z)/14:0) (SMP0159089)

Organism: Bos taurus
Category: Metabolite Pathway / Metabolic
Propagated by homology from SMP0032437

Description
A triglyceride (TG, triacylglycerol, TAG, or triacylglyceride) is an ester derived from glycerol and three fatty acids. Triglycerides are the main constituents of body fat in humans and other animals, as well as vegetable fat. They are also present in the blood to enable the bidirectional transference of adipose fat and blood glucose from the liver, and are a major component of human skin oils. (Wikipedia) De novo biosynthesis of triglycerides is also known as the phosphatidic acid pathway, and it is mainly associated with the liver and adipose tissue. All membrane-localized enzymes are coloured dark green in the image. First, dihydroxyacetone phosphate (or glycerone phosphate) from glycolysis is used by the cytosolic enzyme glycerol-3-phosphate dehydrogenase [NAD(+)] to synthesize sn-glycerol 3-phosphate. Second, the mitochondrial outer membrane enzyme glycerol-3-phosphate acyltransferase esterifies an acyl-group to the sn-1 position of sn-glycerol 3-phosphate to form 1-acyl-sn-glycerol 3-phosphate (lysophosphatidic acid or LPA). The next three steps are localized to the endoplasmic reticulum membrane. The enzyme 1-acyl-sn-glycerol-3-phosphate acyltransferase converts LPA into phosphatidic acid (1,2-diacyl-sn-glycerol 3-phosphate) by esterifying an acyl-group to the sn-2 position of the glycerol backbone. Next, magnesium-dependent phosphatidate phosphatase catalyzes the conversion of phosphatidic acid into diacylglycerol. Last, the enzyme diacylglycerol O-acyltransferase synthesizes triacylglycerol from diacylglycerol and a fatty acyl-CoA.

Reactions among these elements
1. Dihydroxyacetone phosphate + NADH => Glycerol 3-phosphate + NAD; catalysed by Glycerol-3-phosphate dehydrogenase [NAD(+)], cytoplasmic (GPD1)
2. Tetradecanoyl-CoA  + Glycerol 3-phosphate => Coenzyme A + LysoPA(14:0/0:0); catalysed by Glycerol-3-phosphate acyltransferase (GNPAT), glycerol-3-phosphate acyltransferase
3. LysoPA(14:0/0:0) + Eicosadienoyl-CoA => Coenzyme A + PA(14:0/20:2(11Z,14Z)); catalysed by 1-Acyl-sn-glycerol-3-phosphate acyltransferase (AGPAT1)
4. PA(14:0/20:2(11Z,14Z)) + Water => DG(14:0/20:2(11Z,14Z)/0:0) + Phosphate; catalysed by Phosphatidate phosphatase
5. DG(14:0/20:2(11Z,14Z)/0:0) + Tetradecanoyl-CoA  => TG(14:0/20:2(11Z,14Z)/14:0) + Coenzyme A; catalysed by Diacylglycerol O-acyltransferase

Proteins
Glycerol-3-phosphate dehydrogenase [NAD(+)], cytoplasmic (GPD1, Q5EA88)

Metabolites
Coenzyme A; DG(14:0/20:2(11Z,14Z)/0:0); Dihydroxyacetone phosphate; Eicosadienoyl-CoA; Glycerol 3-phosphate; Hydrogen Ion; LysoPA(14:0/0:0); NAD; NADH; PA(14:0/20:2(11Z,14Z)); Phosphate; Tetradecanoyl-CoA ; TG(14:0/20:2(11Z,14Z)/14:0); Water

References
PMID 16305752, PMID 16276094, PMID 11860120, PMID 19393038, PMID 11827942, PMID 12077321